# Tryptophan metabolism - Cellulophaga baltica 18
KEGG pathway cbat00380
Organism: Cellulophaga baltica 18 (Prokaryotes > Bacteria > Bacteroidota > Cellulophaga)
Derived from the reference map by orthology, which does not show that the pathway is active here.
Class: Metabolism > Amino acid metabolism

Tryptophan metabolism, tryptophan => kynurenine => 2-aminomuconate (module M00038, partly present):
(1) L-Tryptophan => L-Formylkynurenine. L-Tryptophan + Oxygen <=> L-Formylkynurenine (R00678, EC 1.13.11.11). Catalysed by tryptophan 2,3-dioxygenase: M666_03715.
(2) L-Formylkynurenine => L-Kynurenine. Reaction R01959. No gene is listed for this step.
(3) L-Kynurenine => 3-Hydroxy-L-kynurenine. L-Kynurenine + Oxygen + NADPH + H+ <=> 3-Hydroxy-L-kynurenine + NADP+ + H2O (R01960, EC 1.14.13.9). Catalysed by kynurenine 3-monooxygenase: M666_08815.
(4) 3-Hydroxy-L-kynurenine => 3-Hydroxyanthranilate. 3-Hydroxy-L-kynurenine + H2O <=> 3-Hydroxyanthranilate + L-Alanine (R02668, EC 3.7.1.3). Catalysed by kynureninase: M666_08790.
(5) 3-Hydroxyanthranilate => 2-Amino-3-carboxymuconate semialdehyde. 3-Hydroxyanthranilate + Oxygen <=> 2-Amino-3-carboxymuconate semialdehyde (R02665, EC 1.13.11.6). Catalysed by 3-hydroxyanthranilate 3,4-dioxygenase: M666_03885.
(6) 2-Amino-3-carboxymuconate semialdehyde => 2-Aminomuconate semialdehyde. Reaction R04323. No gene is listed for this step.
(7) 2-Aminomuconate semialdehyde => 2-Aminomuconate. Reaction R03889. No gene is listed for this step.

Further reactions:
3-Hydroxyanthranilate => Cinnavalininate. 2 3-Hydroxyanthranilate + 4 Oxygen <=> Cinnavalininate + 2 Superoxide + 2 Hydrogen peroxide + 2 H+ (R02670, EC 1.11.1.21, 1.11.1.6). Catalysed by catalase: katE (M666_14460), M666_11700; catalase-peroxidase: M666_03625.
Indole-3-acetaldehyde => Indole-3-acetate. Indole-3-acetaldehyde + NAD+ + H2O <=> Indole-3-acetate + NADH + H+ (R02678, EC 1.2.1.3). Catalysed by aldehyde dehydrogenase (NAD+): M666_14905.
(Indol-3-yl)acetamide => Indole-3-acetate. (Indol-3-yl)acetamide + H2O <=> Indole-3-acetate + Ammonia (R03096, EC 3.5.1.4). Catalysed by amidase: M666_09435.
3-Indoleacetonitrile => Indole-3-acetate. 3-Indoleacetonitrile + 2 H2O <=> Indole-3-acetate + Ammonia (R03093, EC 3.5.5.1). Catalysed by nitrilase: M666_02710.
L-Formylkynurenine => Formylanthranilate. L-Formylkynurenine + H2O <=> Formylanthranilate + L-Alanine (R03936, EC 3.7.1.3). Catalysed by kynureninase: M666_08790.
L-Kynurenine => Anthranilate. L-Kynurenine + H2O <=> Anthranilate + L-Alanine (R00987, EC 3.7.1.3). Catalysed by kynureninase: M666_08790.
3-Hydroxykynurenamine => 4,8-Dihydroxyquinoline. 3-Hydroxykynurenamine + Oxygen <=> 4,8-Dihydroxyquinoline + Ammonia + Hydrogen peroxide (R04907, EC 1.4.3.4). Catalysed by monoamine oxidase: M666_04535.
2-Oxoadipate => Glutaryl-CoA. 2-Oxoadipate + CoA + NAD+ <=> Glutaryl-CoA + CO2 + NADH + H+ (R01933, EC 1.2.1.-). Catalysed by dihydrolipoyl dehydrogenase: M666_14790, M666_11345; 2-oxoglutarate dehydrogenase E2 component (dihydrolipoamide succinyltransferase): M666_07445, M666_09390.
Glutaryl-CoA => Crotonoyl-CoA. Glutaryl-CoA + Electron-transferring flavoprotein <=> Crotonoyl-CoA + Reduced electron-transferring flavoprotein + CO2 (R02488, EC 1.3.8.6). Catalysed by glutaryl-CoA dehydrogenase: M666_06960.
Acetoacetyl-CoA => Acetyl-CoA. 2 Acetyl-CoA <=> CoA + Acetoacetyl-CoA (R00238, EC 2.3.1.9). Catalysed by acetyl-CoA C-acetyltransferase: M666_11665.
5-Hydroxykynurenamine => 4,6-Dihydroxyquinoline. 5-Hydroxykynurenamine + H2O + Oxygen <=> 4,6-Dihydroxyquinoline + Ammonia + Hydrogen peroxide + H2O (R04908, EC 1.4.3.4). Catalysed by monoamine oxidase: M666_04535.
Serotonin => 5-Hydroxyindoleacetaldehyde. Serotonin + H2O + Oxygen <=> 5-Hydroxyindoleacetaldehyde + Ammonia + Hydrogen peroxide (R02908, EC 1.4.3.4). Catalysed by monoamine oxidase: M666_04535.
5-Hydroxyindoleacetaldehyde => 5-Hydroxyindoleacetate. 5-Hydroxyindoleacetaldehyde + NAD+ + H2O <=> 5-Hydroxyindoleacetate + H+ + NADH (R04903, EC 1.2.1.3). Catalysed by aldehyde dehydrogenase (NAD+): M666_14905.
Tryptamine => Indole-3-acetaldehyde. Tryptamine + H2O + Oxygen <=> Indole-3-acetaldehyde + Ammonia + Hydrogen peroxide (R02173, EC 1.4.3.4). Catalysed by monoamine oxidase: M666_04535.
